Pre-synaptic neuron GSMM (SchroederLabWSU/ecMMU1868-TPS): Transport, extracellular (part 20 of 37)
Organism: Mus musculus
6163 reactions and 291 genes.

- Adenosine Triphosphate [cytoplasm] + Water [cytoplasm] + 0.672299 prot_A0A0G2JF49 [cytoplasm] + Sm (D18:1/16:1), Sphingomyelin [cytoplasm] => Adenosine Diphosphate [cytoplasm] + Proton [cytoplasm] + Orthophosphate [cytoplasm] + Sm (D18:1/16:1), Sphingomyelin [extracellular]. Transport of Sphingomyelin (D18:1/16:1), Active Transport, encoded by Abcb1b.
- Adenosine Triphosphate [cytoplasm] + Water [cytoplasm] + 2.1796 prot_Q3UDM1 [cytoplasm] + Sm (D18:1/16:1), Sphingomyelin [cytoplasm] => Adenosine Diphosphate [cytoplasm] + Proton [cytoplasm] + Orthophosphate [cytoplasm] + Sm (D18:1/16:1), Sphingomyelin [extracellular]. Transport of Sphingomyelin (D18:1/16:1), Active Transport, encoded by Abcc1.
- Sm (D18:1/16:1), Sphingomyelin [cytoplasm] => Sm (D18:1/16:1), Sphingomyelin [extracellular]. Transport of Sphingomyelin (D18:1/16:1), no gene assigned.
- Adenosine Triphosphate [cytoplasm] + Water [cytoplasm] + 0.672299 prot_A0A0G2JF49 [cytoplasm] + Sm (D18:1/16:0), Sphingomyelin [cytoplasm] => Adenosine Diphosphate [cytoplasm] + Proton [cytoplasm] + Orthophosphate [cytoplasm] + Sm (D18:1/16:0), Sphingomyelin [extracellular]. Transport of Sphingomyelin (D18:1/16:0), Active Transport, encoded by Abcb1b.
- Adenosine Triphosphate [cytoplasm] + Water [cytoplasm] + 2.1796 prot_Q3UDM1 [cytoplasm] + Sm (D18:1/16:0), Sphingomyelin [cytoplasm] => Adenosine Diphosphate [cytoplasm] + Proton [cytoplasm] + Orthophosphate [cytoplasm] + Sm (D18:1/16:0), Sphingomyelin [extracellular]. Transport of Sphingomyelin (D18:1/16:0), Active Transport, encoded by Abcc1.
- Sm (D18:1/16:0), Sphingomyelin [cytoplasm] => Sm (D18:1/16:0), Sphingomyelin [extracellular]. Transport of Sphingomyelin (D18:1/16:0), no gene assigned.
- Adenosine Triphosphate [cytoplasm] + Water [cytoplasm] + 0.672299 prot_A0A0G2JF49 [cytoplasm] + Sm (D18:1/17:0), Sphingomyelin [cytoplasm] => Adenosine Diphosphate [cytoplasm] + Proton [cytoplasm] + Orthophosphate [cytoplasm] + Sm (D18:1/17:0), Sphingomyelin [extracellular]. Transport of Sphingomyelin (D18:1/17:0), Active, encoded by Abcb1b.
- Adenosine Triphosphate [cytoplasm] + Water [cytoplasm] + 2.1796 prot_Q3UDM1 [cytoplasm] + Sm (D18:1/17:0), Sphingomyelin [cytoplasm] => Adenosine Diphosphate [cytoplasm] + Proton [cytoplasm] + Orthophosphate [cytoplasm] + Sm (D18:1/17:0), Sphingomyelin [extracellular]. Transport of Sphingomyelin (D18:1/17:0), Active, encoded by Abcc1.
- Sm (D18:1/17:0), Sphingomyelin [cytoplasm] => Sm (D18:1/17:0), Sphingomyelin [extracellular]. Transport of Sphingomyelin (D18:1/17:0), no gene assigned.
- Adenosine Triphosphate [cytoplasm] + Water [cytoplasm] + 0.672299 prot_A0A0G2JF49 [cytoplasm] + Sm (D18:1/18:1), Sphingomyelin [cytoplasm] => Adenosine Diphosphate [cytoplasm] + Proton [cytoplasm] + Orthophosphate [cytoplasm] + Sm (D18:1/18:1), Sphingomyelin [extracellular]. Transport of Sphingomyelin (D18:1/18:1), Active, encoded by Abcb1b.
- Adenosine Triphosphate [cytoplasm] + Water [cytoplasm] + 2.1796 prot_Q3UDM1 [cytoplasm] + Sm (D18:1/18:1), Sphingomyelin [cytoplasm] => Adenosine Diphosphate [cytoplasm] + Proton [cytoplasm] + Orthophosphate [cytoplasm] + Sm (D18:1/18:1), Sphingomyelin [extracellular]. Transport of Sphingomyelin (D18:1/18:1), Active, encoded by Abcc1.
- Sm (D18:1/18:1), Sphingomyelin [cytoplasm] => Sm (D18:1/18:1), Sphingomyelin [extracellular]. Transport of Sphingomyelin (D18:1/18:1), no gene assigned.
- Adenosine Triphosphate [cytoplasm] + Water [cytoplasm] + 0.672299 prot_A0A0G2JF49 [cytoplasm] + Sm (D18:1/18:0), Sphingomyelin [cytoplasm] => Adenosine Diphosphate [cytoplasm] + Proton [cytoplasm] + Orthophosphate [cytoplasm] + Sm (D18:1/18:0), Sphingomyelin [extracellular]. Transport of Sphingomyelin (D18:1/18:0), Active, encoded by Abcb1b.
- Adenosine Triphosphate [cytoplasm] + Water [cytoplasm] + 2.1796 prot_Q3UDM1 [cytoplasm] + Sm (D18:1/18:0), Sphingomyelin [cytoplasm] => Adenosine Diphosphate [cytoplasm] + Proton [cytoplasm] + Orthophosphate [cytoplasm] + Sm (D18:1/18:0), Sphingomyelin [extracellular]. Transport of Sphingomyelin (D18:1/18:0), Active, encoded by Abcc1.
- Sm (D18:1/18:0), Sphingomyelin [cytoplasm] => Sm (D18:1/18:0), Sphingomyelin [extracellular]. Transport of Sphingomyelin (D18:1/18:0), no gene assigned.
- Adenosine Triphosphate [cytoplasm] + Water [cytoplasm] + 0.672299 prot_A0A0G2JF49 [cytoplasm] + Sm (D18:1/20:1), Sphingomyelin [cytoplasm] => Adenosine Diphosphate [cytoplasm] + Proton [cytoplasm] + Orthophosphate [cytoplasm] + Sm (D18:1/20:1), Sphingomyelin [extracellular]. Transport of Sphingomyelin (D18:1/20:1), Active, encoded by Abcb1b.
- Adenosine Triphosphate [cytoplasm] + Water [cytoplasm] + 2.1796 prot_Q3UDM1 [cytoplasm] + Sm (D18:1/20:1), Sphingomyelin [cytoplasm] => Adenosine Diphosphate [cytoplasm] + Proton [cytoplasm] + Orthophosphate [cytoplasm] + Sm (D18:1/20:1), Sphingomyelin [extracellular]. Transport of Sphingomyelin (D18:1/20:1), Active, encoded by Abcc1.
- Sm (D18:1/20:1), Sphingomyelin [cytoplasm] => Sm (D18:1/20:1), Sphingomyelin [extracellular]. Transport of Sphingomyelin (D18:1/20:1), no gene assigned.
- Adenosine Triphosphate [cytoplasm] + Water [cytoplasm] + 0.672299 prot_A0A0G2JF49 [cytoplasm] + Sm (D18:1/20:0), Sphingomyelin [cytoplasm] => Adenosine Diphosphate [cytoplasm] + Proton [cytoplasm] + Orthophosphate [cytoplasm] + Sm (D18:1/20:0), Sphingomyelin [extracellular]. Transport of Sphingomyelin (D18:1/20:0), Active, encoded by Abcb1b.
- Adenosine Triphosphate [cytoplasm] + Water [cytoplasm] + 2.1796 prot_Q3UDM1 [cytoplasm] + Sm (D18:1/20:0), Sphingomyelin [cytoplasm] => Adenosine Diphosphate [cytoplasm] + Proton [cytoplasm] + Orthophosphate [cytoplasm] + Sm (D18:1/20:0), Sphingomyelin [extracellular]. Transport of Sphingomyelin (D18:1/20:0), Active, encoded by Abcc1.
- Sm (D18:1/20:0), Sphingomyelin [cytoplasm] => Sm (D18:1/20:0), Sphingomyelin [extracellular]. Transport of Sphingomyelin (D18:1/20:0), no gene assigned.
- Adenosine Triphosphate [cytoplasm] + Water [cytoplasm] + 0.672299 prot_A0A0G2JF49 [cytoplasm] + Sm (D18:1/21:0), Sphingomyelin [cytoplasm] => Adenosine Diphosphate [cytoplasm] + Proton [cytoplasm] + Orthophosphate [cytoplasm] + Sm (D18:1/21:0), Sphingomyelin [extracellular]. Transport of Sphingomyelin (D18:1/21:0), Active, encoded by Abcb1b.
- Adenosine Triphosphate [cytoplasm] + Water [cytoplasm] + 2.1796 prot_Q3UDM1 [cytoplasm] + Sm (D18:1/21:0), Sphingomyelin [cytoplasm] => Adenosine Diphosphate [cytoplasm] + Proton [cytoplasm] + Orthophosphate [cytoplasm] + Sm (D18:1/21:0), Sphingomyelin [extracellular]. Transport of Sphingomyelin (D18:1/21:0), Active, encoded by Abcc1.
- Sm (D18:1/21:0), Sphingomyelin [cytoplasm] => Sm (D18:1/21:0), Sphingomyelin [extracellular]. Transport of Sphingomyelin (D18:1/21:0), no gene assigned.
- Adenosine Triphosphate [cytoplasm] + Water [cytoplasm] + 0.672299 prot_A0A0G2JF49 [cytoplasm] + Sm (D18:1/22:1), Sphingomyelin [cytoplasm] => Adenosine Diphosphate [cytoplasm] + Proton [cytoplasm] + Orthophosphate [cytoplasm] + Sm (D18:1/22:1), Sphingomyelin [extracellular]. Transport of Sphingomyelin (D18:1/22:1), Active, encoded by Abcb1b.
- Adenosine Triphosphate [cytoplasm] + Water [cytoplasm] + 2.1796 prot_Q3UDM1 [cytoplasm] + Sm (D18:1/22:1), Sphingomyelin [cytoplasm] => Adenosine Diphosphate [cytoplasm] + Proton [cytoplasm] + Orthophosphate [cytoplasm] + Sm (D18:1/22:1), Sphingomyelin [extracellular]. Transport of Sphingomyelin (D18:1/22:1), Active, encoded by Abcc1.
- Sm (D18:1/22:1), Sphingomyelin [cytoplasm] => Sm (D18:1/22:1), Sphingomyelin [extracellular]. Transport of Sphingomyelin (D18:1/22:1), no gene assigned.
- Adenosine Triphosphate [cytoplasm] + Water [cytoplasm] + 0.672299 prot_A0A0G2JF49 [cytoplasm] + Sm (D18:1/22:0), Sphingomyelin [cytoplasm] => Adenosine Diphosphate [cytoplasm] + Proton [cytoplasm] + Orthophosphate [cytoplasm] + Sm (D18:1/22:0), Sphingomyelin [extracellular]. Transport of Sphingomyelin (D18:1/22:0), Active Transport, encoded by Abcb1b.
- Adenosine Triphosphate [cytoplasm] + Water [cytoplasm] + 2.1796 prot_Q3UDM1 [cytoplasm] + Sm (D18:1/22:0), Sphingomyelin [cytoplasm] => Adenosine Diphosphate [cytoplasm] + Proton [cytoplasm] + Orthophosphate [cytoplasm] + Sm (D18:1/22:0), Sphingomyelin [extracellular]. Transport of Sphingomyelin (D18:1/22:0), Active Transport, encoded by Abcc1.
- Sm (D18:1/22:0), Sphingomyelin [cytoplasm] => Sm (D18:1/22:0), Sphingomyelin [extracellular]. Transport of Sphingomyelin (D18:1/22:0), no gene assigned.
- Adenosine Triphosphate [cytoplasm] + Water [cytoplasm] + 0.672299 prot_A0A0G2JF49 [cytoplasm] + Sm (D18:1/23:0), Sphingomyelin [cytoplasm] => Adenosine Diphosphate [cytoplasm] + Proton [cytoplasm] + Orthophosphate [cytoplasm] + Sm (D18:1/23:0), Sphingomyelin [extracellular]. Transport of Sphingomyelin (D18:1/23:0), Active, encoded by Abcb1b.
- Adenosine Triphosphate [cytoplasm] + Water [cytoplasm] + 2.1796 prot_Q3UDM1 [cytoplasm] + Sm (D18:1/23:0), Sphingomyelin [cytoplasm] => Adenosine Diphosphate [cytoplasm] + Proton [cytoplasm] + Orthophosphate [cytoplasm] + Sm (D18:1/23:0), Sphingomyelin [extracellular]. Transport of Sphingomyelin (D18:1/23:0), Active, encoded by Abcc1.
- Sm (D18:1/23:0), Sphingomyelin [cytoplasm] => Sm (D18:1/23:0), Sphingomyelin [extracellular]. Transport of Sphingomyelin (D18:1/23:0), no gene assigned.
- Adenosine Triphosphate [cytoplasm] + Water [cytoplasm] + 0.672299 prot_A0A0G2JF49 [cytoplasm] + Sm (D18:0/24:0), Sphingomyelin [cytoplasm] => Adenosine Diphosphate [cytoplasm] + Proton [cytoplasm] + Orthophosphate [cytoplasm] + Sm (D18:0/24:0), Sphingomyelin [extracellular]. Transport of Sphingomyelin (D18:0/24:0), Active Transport, encoded by Abcb1b.
- Adenosine Triphosphate [cytoplasm] + Water [cytoplasm] + 2.1796 prot_Q3UDM1 [cytoplasm] + Sm (D18:0/24:0), Sphingomyelin [cytoplasm] => Adenosine Diphosphate [cytoplasm] + Proton [cytoplasm] + Orthophosphate [cytoplasm] + Sm (D18:0/24:0), Sphingomyelin [extracellular]. Transport of Sphingomyelin (D18:0/24:0), Active Transport, encoded by Abcc1.
- Sm (D18:0/24:0), Sphingomyelin [cytoplasm] => Sm (D18:0/24:0), Sphingomyelin [extracellular]. Transport of Sphingomyelin (D18:0/24:0), no gene assigned.
- Adenosine Triphosphate [cytoplasm] + Water [cytoplasm] + 0.672299 prot_A0A0G2JF49 [cytoplasm] + Sm (D18:0/25:0), Sphingomyelin [cytoplasm] => Adenosine Diphosphate [cytoplasm] + Proton [cytoplasm] + Orthophosphate [cytoplasm] + Sm (D18:0/25:0), Sphingomyelin [extracellular]. Transport of Sphingomyelin (D18:0/25:0), Active Transport, encoded by Abcb1b.
- Adenosine Triphosphate [cytoplasm] + Water [cytoplasm] + 2.1796 prot_Q3UDM1 [cytoplasm] + Sm (D18:0/25:0), Sphingomyelin [cytoplasm] => Adenosine Diphosphate [cytoplasm] + Proton [cytoplasm] + Orthophosphate [cytoplasm] + Sm (D18:0/25:0), Sphingomyelin [extracellular]. Transport of Sphingomyelin (D18:0/25:0), Active Transport, encoded by Abcc1.
- Sm (D18:0/25:0), Sphingomyelin [cytoplasm] => Sm (D18:0/25:0), Sphingomyelin [extracellular]. Transport of Sphingomyelin (D18:0/25:0), no gene assigned.
- Adenosine Triphosphate [cytoplasm] + Water [cytoplasm] + 0.672299 prot_A0A0G2JF49 [cytoplasm] + Sphingomyelin [cytoplasm] => Adenosine Diphosphate [cytoplasm] + Proton [cytoplasm] + Orthophosphate [cytoplasm] + Sphingomyelin [extracellular]. Extracellular Transport of Sphingomyeline, Active Transport, encoded by Abcb1b.
- Adenosine Triphosphate [lysosome] + Water [lysosome] + Sphingomyelin [extracellular] => Adenosine Diphosphate [lysosome] + Proton [lysosome] + Orthophosphate [lysosome] + Sphingomyelin [lysosome]. Endocytosis of Sphingomyelin, no gene assigned.
- Adenosine Triphosphate [cytoplasm] + Water [cytoplasm] + 2.1796 prot_Q3UDM1 [cytoplasm] + Sphingomyelin [cytoplasm] => Adenosine Diphosphate [cytoplasm] + Proton [cytoplasm] + Orthophosphate [cytoplasm] + Sphingomyelin [extracellular]. Extracellular Transport of Sphingomyeline, Active Transport, encoded by Abcc1.
- Sphingomyelin [cytoplasm] => Sphingomyelin [extracellular]. Transport of Sphingomyeline, no gene assigned.
- Sphingomyelin [Golgi] => Sphingomyelin [extracellular]. Vesicle Transport of Sphingomyelin from Golgi to Extracellular, no gene assigned.
- Squalene [cytoplasm] => Squalene [extracellular]. Transport of Squalene, Extracellular Space, within Chylomicron, no gene assigned.
- Sialyl-Tn Antigen [Golgi] => Sialyl-Tn Antigen [extracellular]. Stn Antigen (Mucin O-Glycan) Export, no gene assigned.
- Sialyl-Tn Antigen [extracellular] => Sialyl-Tn Antigen [cytoplasm]. HMR 7184 (reversible), no gene assigned.
- Sialyl-Tn Antigen [cytoplasm] => Sialyl-Tn Antigen [extracellular]. HMR 7184, no gene assigned.
- Suberyl-Glycine [cytoplasm] => Suberyl-Glycine [extracellular]. Transport of Suberyl-Glycine, no gene assigned.
- Succinylacetone [cytoplasm] => Succinylacetone [extracellular]. Transport of Succinylacetone, no gene assigned.
- D-Tagatose [extracellular] => D-Tagatose [cytoplasm]. D-tagatose uptake via diffusion, no gene assigned.
- Thiocyanate [cytoplasm] => Thiocyanate [extracellular]. Thiocyanate transport via diffusion (cytosol to extracellular), no gene assigned.
- Adenosine Triphosphate [cytoplasm] + Water [cytoplasm] + 7Z,10Z-Hexadecadienoic Acid [cytoplasm] => Adenosine Diphosphate [cytoplasm] + Proton [cytoplasm] + Orthophosphate [cytoplasm] + 7Z,10Z-Hexadecadienoic Acid [extracellular]. Transport of 7Z, 10Z-Hexadecadienoic Acid into Extracellular Space, no gene assigned.
- 3 Water [extracellular] + 0.22315 prot_P41438 [cytoplasm] + Thiamine-Triphosphate [cytoplasm] => 3 Water [cytoplasm] + Thiamine-Triphosphate [extracellular]. Thiamine Triphosphate Transport in via Anion Antiport, encoded by Slc19a1.
- Adenosine Triphosphate [cytoplasm] + Water [cytoplasm] + L-Threonate [cytoplasm] => Adenosine Diphosphate [cytoplasm] + Proton [cytoplasm] + Orthophosphate [cytoplasm] + L-Threonate [extracellular]. Transport of L-Threonate by Active Transport, no gene assigned.
- Tiglyl Glycine [cytoplasm] => Tiglyl Glycine [extracellular]. Transport of Tiglylglycine, Extracellular, no gene assigned.
- Triiodothyronine Sulfate [cytoplasm] => Triiodothyronine Sulfate [extracellular]. Triiodothyronine sulfate transport (diffusion), no gene assigned.
- Adenosine Triphosphate [cytoplasm] + Water [cytoplasm] + 2.1796 prot_Q3UDM1 [cytoplasm] + Testosterone 3-Glucosiduronic Acid [cytoplasm] => Adenosine Diphosphate [cytoplasm] + Proton [cytoplasm] + Orthophosphate [cytoplasm] + Testosterone 3-Glucosiduronic Acid [extracellular]. Glucuronidated compound transport, encoded by Abcc1.
- Adenosine Triphosphate [cytoplasm] + Water [cytoplasm] + Thromboxane B2 [cytoplasm] => Adenosine Diphosphate [cytoplasm] + Proton [cytoplasm] + Orthophosphate [cytoplasm] + Thromboxane B2 [extracellular]. Transport of Thromboxane B2, no gene assigned.
- Tyramine O-Sulfate [cytoplasm] => Tyramine O-Sulfate [extracellular]. Tyramine O-sulfate transport (diffusion), no gene assigned.
- Vanil-Lactate [cytoplasm] => Vanil-Lactate [extracellular]. Secretion of Vanil-Lactate, no gene assigned.
- Calciol [cytoplasm] => Calciol [extracellular]. Vitamin D3 release, no gene assigned.
- (24S)-24-Hydroxycholesterol [cytoplasm] => (24S)-24-Hydroxycholesterol [extracellular]. Transport of (24S)-24-Hydroxycholesterol, Extracellular Space, within Lipoproteins, no gene assigned.
- 25-Hydroxycholesterol [cytoplasm] => 25-Hydroxycholesterol [extracellular]. Transport of 25-Hydroxycholesterol, Extracellular Space, within Lipoproteins, no gene assigned.
- 27-Hydroxycholesterol [cytoplasm] => 27-Hydroxycholesterol [extracellular]. Transport of 26-Hydroxycholesterol, Extracellular Space, within Lipoproteins, no gene assigned.
- Adenosine Triphosphate [cytoplasm] + Water [cytoplasm] + 781.759 prot_Q9JL39 [cytoplasm] + 7Alpha,12Alpha-Dihydroxycholest-4-En-3-One [cytoplasm] => Adenosine Diphosphate [cytoplasm] + Proton [cytoplasm] + Orthophosphate [cytoplasm] + 7Alpha,12Alpha-Dihydroxycholest-4-En-3-One [extracellular]. Transport of 7Alpha, 12Alpha-Dihydroxycholest-4-En-3-One, Active Transport, encoded by Abcb11.
- Adenosine Triphosphate [cytoplasm] + Water [cytoplasm] + 4.05595 prot_Q9CVX4 [cytoplasm] + 7Alpha,12Alpha-Dihydroxycholest-4-En-3-One [cytoplasm] => Adenosine Diphosphate [cytoplasm] + Proton [cytoplasm] + Orthophosphate [cytoplasm] + 7Alpha,12Alpha-Dihydroxycholest-4-En-3-One [extracellular]. Transport of 7Alpha, 12Alpha-Dihydroxycholest-4-En-3-One, Active Transport, encoded by Abcc3.
- (+)-Gama-Tocopherol [extracellular] => (+)-Gama-Tocopherol [cytoplasm]. Gamma-Tocopherol (Vit. E) transport, no gene assigned.
- Adenosine Triphosphate [endoplasmic_reticulum] + Bis(Beta-Glucosyluronate)Bilirubin [endoplasmic_reticulum] + Water [endoplasmic_reticulum] + 0.161367 prot_Q9CVX4 [cytoplasm] => Adenosine Diphosphate [endoplasmic_reticulum] + Bis(Beta-Glucosyluronate)Bilirubin [extracellular] + Proton [endoplasmic_reticulum] + Orthophosphate [endoplasmic_reticulum]. ATP-binding Cassette (ABC) TCDB:3.A.1.208.9, encoded by Abcc3.
- Flavin Adenine Dinucleotide Oxidized [extracellular] => Flavin Adenine Dinucleotide Oxidized [cytoplasm]. Facilitated diffusion, no gene assigned.
- Flavin Adenine Dinucleotide Oxidized [cytoplasm] => Flavin Adenine Dinucleotide Oxidized [extracellular]. Facilitated diffusion (reversible), no gene assigned.
- Adenosine Triphosphate [endoplasmic_reticulum] + Cholesterol [endoplasmic_reticulum] + Water [endoplasmic_reticulum] + 0.313096 prot_E9Q0P2 [cytoplasm] + 0.272114 prot_E9QA91 [cytoplasm] => Adenosine Diphosphate [endoplasmic_reticulum] + Cholesterol [extracellular] + Proton [endoplasmic_reticulum] + Orthophosphate [endoplasmic_reticulum]. ATP-binding Cassette (ABC) TCDB:3.A.1.204.5, encoded by Abcg5 and Abcg8.
- Cholesterol [extracellular] => Cholesterol [cytoplasm]. CHOLESTTDe vesicular transport (reversible), no gene assigned.
- Cholesterol [cytoplasm] => Cholesterol [extracellular]. CHOLESTTDe vesicular transport, no gene assigned.
- Adenosine Triphosphate [cytoplasm] + Cholesterol [cytoplasm] + Water [cytoplasm] + 136.45 prot_Q8BPY1 [cytoplasm] => Adenosine Diphosphate [cytoplasm] + Cholesterol [extracellular] + Proton [cytoplasm] + Orthophosphate [cytoplasm]. Cholesterol efflux (ATP depedent), encoded by Abca1.
- Adenosine Triphosphate [cytoplasm] + Cholesterol [cytoplasm] + Water [cytoplasm] + 0.313096 prot_E9Q0P2 [cytoplasm] + 0.272114 prot_E9QA91 [cytoplasm] => Adenosine Diphosphate [cytoplasm] + Cholesterol [extracellular] + Proton [cytoplasm] + Orthophosphate [cytoplasm]. Cholesterol efflux (ATP depedent), encoded by Abcg5 and Abcg8.
- Adenosine Triphosphate [peroxisome] + Water [peroxisome] + Taurocholic acid [peroxisome] => Adenosine Diphosphate [peroxisome] + Proton [peroxisome] + Orthophosphate [peroxisome] + Taurocholic acid [extracellular]. Vesicular transport, no gene assigned.
- Adenosine Triphosphate [cytoplasm] + Water [cytoplasm] + 36.4788 prot_Q8K440 [cytoplasm] + Taurocholic acid [extracellular] => Adenosine Diphosphate [cytoplasm] + Proton [cytoplasm] + Orthophosphate [cytoplasm] + Taurocholic acid [cytoplasm]. Bile Acid Transport by ABCa8, encoded by Abca8b.
- Adenosine Triphosphate [cytoplasm] + Water [cytoplasm] + 0.91574 prot_Q9CVX4 [cytoplasm] + Taurocholic acid [cytoplasm] => Adenosine Diphosphate [cytoplasm] + Proton [cytoplasm] + Orthophosphate [cytoplasm] + Taurocholic acid [extracellular]. ABC bile acid transporter, encoded by Abcc3.
- 2 Sodium [extracellular] + 328.493 prot_A0A8V5KH54 [cytoplasm] + Taurocholic acid [extracellular] => 2 Sodium [cytoplasm] + Taurocholic acid [cytoplasm]. Taurocholate transport via sodium cotransport, encoded by Slc10a1.
- Adenosine Triphosphate [cytoplasm] + Water [cytoplasm] + 254.921 prot_Q9JL39 [cytoplasm] + Taurocholic acid [cytoplasm] => Adenosine Diphosphate [cytoplasm] + Proton [cytoplasm] + Orthophosphate [cytoplasm] + Taurocholic acid [extracellular]. ABC bile acid transporter, encoded by Abcb11.
- 2 Sodium [extracellular] + 2.04068 prot_P70172 [cytoplasm] + Taurocholic acid [extracellular] => 2 Sodium [cytoplasm] + Taurocholic acid [cytoplasm]. Taurocholate transport via sodium cotransport, encoded by Slc10a2.
- Taurocholic acid [cytoplasm] => Taurocholic acid [extracellular]. Bile acid intracellular transport (reversible), no gene assigned.
- Taurocholic acid [extracellular] => Taurocholic acid [cytoplasm]. Bile acid intracellular transport, no gene assigned.
- Sodium [extracellular] + 328.493 prot_A0A8V5KH54 [cytoplasm] + Taurocholic acid [extracellular] => Sodium [cytoplasm] + Taurocholic acid [cytoplasm]. Na (+)Bile Acid Symporter Active Transport, encoded by Slc10a1.
- Adenosine Triphosphate [peroxisome] + Water [peroxisome] + Taurochenodeoxycholate [peroxisome] => Adenosine Diphosphate [peroxisome] + Proton [peroxisome] + Orthophosphate [peroxisome] + Taurochenodeoxycholate [extracellular]. Vesicular transport, no gene assigned.
- Adenosine Triphosphate [cytoplasm] => Adenosine Triphosphate [extracellular]. ATP Exporter (ATP-E) TCDB:9.A.6.1.1, no gene assigned.
- Adenosine Triphosphate [extracellular] => Adenosine Triphosphate [cytoplasm]. ATP Exporter (ATP-E) TCDB:9.A.6.1.1 (reversible), no gene assigned.
- Tauroursodeoxycholate [extracellular] + 2 Sodium [extracellular] + 914.203 prot_A0A8V5KH54 [cytoplasm] => Tauroursodeoxycholate [cytoplasm] + 2 Sodium [cytoplasm]. Glycoside-Pentoside-Hexuronide (GPH):Cation Symporter TCDB:2.A.28.1.1, encoded by Slc10a1.
- Glycoursodeoxycholate [extracellular] + 2 Sodium [extracellular] + 781.496 prot_A0A8V5KH54 [cytoplasm] => Glycoursodeoxycholate [cytoplasm] + 2 Sodium [cytoplasm]. Glycoside-Pentoside-Hexuronide (GPH):Cation Symporter TCDB:2.A.28.1.1, encoded by Slc10a1.
- Adenosine Triphosphate [cytoplasm] + Decanoate (N-C10:0) [cytoplasm] + Water [cytoplasm] + 4.99827 prot_Q8BPY1 [cytoplasm] => Adenosine Diphosphate [cytoplasm] + Decanoate (N-C10:0) [extracellular] + Proton [cytoplasm] + Orthophosphate [cytoplasm]. ATP-binding Cassette (ABC) TCDB:3.A.1.211.1, encoded by Abca1.
- Sodium [extracellular] + Orthophosphate [extracellular] + 1.54616 prot_Q61983 [cytoplasm] => Sodium [cytoplasm] + Orthophosphate [cytoplasm]. Major Facilitator(MFS) TCDB:2.A.1.14.6, encoded by Slc17a1.
- 12-Hydroperoxyeicosa-5,8,10,14-tetraenoate [cytoplasm] + Adenosine Triphosphate [cytoplasm] + Water [cytoplasm] => 12-Hydroperoxyeicosa-5,8,10,14-tetraenoate [extracellular] + Adenosine Diphosphate [cytoplasm] + Proton [cytoplasm] + Orthophosphate [cytoplasm]. Transport of 12-Hydroperoxyeicosa-5, 8, 10, 14-Tetraenoate, by FATP, no gene assigned.
- 12-Hydroperoxyeicosa-5,8,10,14-tetraenoate [extracellular] => 12-Hydroperoxyeicosa-5,8,10,14-tetraenoate [cytoplasm]. Transport of 12-Hydroperoxyeicosa-5, 8, 10, 14-Tetraenoate, by Diffusion, no gene assigned.
- (R)-Propane-1,2-Diol [cytoplasm] => (R)-Propane-1,2-Diol [extracellular]. Assumed Passive Diffusion into Extracellular Space, no gene assigned.
- (R)-Propane-1,2-Diol [extracellular] => (R)-Propane-1,2-Diol [cytoplasm]. Assumed Passive Diffusion into Extracellular Space (reversible), no gene assigned.
- Trimethylenediaminium [cytoplasm] + 24.7006 prot_A0A3B2WB35 [cytoplasm] => Trimethylenediaminium [extracellular]. Facilitated Diffusion Through Uniport Octs Transporters into Extracellular Space, encoded by Slc22a1.
- Trimethylenediaminium [extracellular] + 24.7006 prot_A0A3B2WB35 [cytoplasm] => Trimethylenediaminium [cytoplasm]. Facilitated Diffusion Through Uniport Octs Transporters into Extracellular Space (reversible), encoded by Slc22a1.
- Trimethylenediaminium [cytoplasm] + 11.0289 prot_O70577 [cytoplasm] => Trimethylenediaminium [extracellular]. Facilitated Diffusion Through Uniport Octs Transporters into Extracellular Space, encoded by Slc22a2.
- Trimethylenediaminium [extracellular] + 11.0289 prot_O70577 [cytoplasm] => Trimethylenediaminium [cytoplasm]. Facilitated Diffusion Through Uniport Octs Transporters into Extracellular Space (reversible), encoded by Slc22a2.
- Trimethylenediaminium [cytoplasm] + 21.3157 prot_A0A3B2W7B3 [cytoplasm] => Trimethylenediaminium [extracellular]. Facilitated Diffusion Through Uniport Octs Transporters into Extracellular Space, encoded by Slc22a3.
- Trimethylenediaminium [extracellular] + 21.3157 prot_A0A3B2W7B3 [cytoplasm] => Trimethylenediaminium [cytoplasm]. Facilitated Diffusion Through Uniport Octs Transporters into Extracellular Space (reversible), encoded by Slc22a3.
- 13-Cis-Retinoate [cytoplasm] => 13-Cis-Retinoate [extracellular]. Transport of 13-Cis-Retinoate, no gene assigned.
- 13-Cis-Retinoate [extracellular] => 13-Cis-Retinoate [cytoplasm]. Transport of 13-Cis-Retinoate (reversible), no gene assigned.
- 15S-Hydroperoxyeicosatetraenoate [cytoplasm] + Adenosine Triphosphate [cytoplasm] + Water [cytoplasm] => 15S-Hydroperoxyeicosatetraenoate [extracellular] + Adenosine Diphosphate [cytoplasm] + Proton [cytoplasm] + Orthophosphate [cytoplasm]. Transport of 15(S)-HPETE, Active Transport, no gene assigned.
- 15S-Hydroperoxyeicosatetraenoate [extracellular] => 15S-Hydroperoxyeicosatetraenoate [cytoplasm]. Transport of 15(S)-HPETE, Diffusion, no gene assigned.
- 1-Alpha,25-Dihydroxyvitamin D2 [cytoplasm] => 1-Alpha,25-Dihydroxyvitamin D2 [extracellular]. 1A25HVITD2t, no gene assigned.
- 1-Alpha,25-Dihydroxyvitamin D2 [extracellular] => 1-Alpha,25-Dihydroxyvitamin D2 [cytoplasm]. 1A25HVITD2t (reversible), no gene assigned.
- 1-Methylnicotinamide [extracellular] => 1-Methylnicotinamide [cytoplasm]. Transport of 1-Methylnicotinamide, no gene assigned.
- 1-Methylnicotinamide [cytoplasm] => 1-Methylnicotinamide [extracellular]. Transport of 1-Methylnicotinamide (reversible), no gene assigned.
- 1-Methylnicotinamide [cytoplasm] + Adenosine Triphosphate [cytoplasm] + Water [cytoplasm] => 1-Methylnicotinamide [extracellular] + Adenosine Diphosphate [cytoplasm] + Proton [cytoplasm] + Orthophosphate [cytoplasm]. N1-Methylnicotinamide transport, no gene assigned.
- 21-Hydroxypregnenolone [cytoplasm] + Adenosine Triphosphate [cytoplasm] + Water [cytoplasm] => 21-Hydroxypregnenolone [extracellular] + Adenosine Diphosphate [cytoplasm] + Proton [cytoplasm] + Orthophosphate [cytoplasm]. Transport of 21-Hydroxypregnenolone, Active Transport, no gene assigned.
- 21-Hydroxypregnenolone [extracellular] => 21-Hydroxypregnenolone [cytoplasm]. Transport of 21-Hydroxypregnenolone, Diffusion (reversible), no gene assigned.
- 21-Hydroxypregnenolone [cytoplasm] => 21-Hydroxypregnenolone [extracellular]. Transport of 21-Hydroxypregnenolone, Diffusion, no gene assigned.
- 2-Hydroxy-4-Nitrophenolate [extracellular] => 2-Hydroxy-4-Nitrophenolate [cytoplasm]. Xenobiotic transport, no gene assigned.
- 2-Hydroxy-4-Nitrophenolate [cytoplasm] => 2-Hydroxy-4-Nitrophenolate [extracellular]. Xenobiotic transport (reversible), no gene assigned.
- 2-Hydroxy-3-Methyl-Valerate [cytoplasm] => 2-Hydroxy-3-Methyl-Valerate [extracellular]. Transport of 2-Hydroxy-3-Methyl-Valerate, no gene assigned.
- 2-Hydroxy-3-Methyl-Valerate [extracellular] => 2-Hydroxy-3-Methyl-Valerate [cytoplasm]. Transport of 2-Hydroxy-3-Methyl-Valerate (reversible), no gene assigned.
- 2-Hydroxy-Isovalerate [cytoplasm] => 2-Hydroxy-Isovalerate [extracellular]. Transport of 2-Hydroxy-Isovalerate, no gene assigned.
- 2-Hydroxy-Isovalerate [extracellular] => 2-Hydroxy-Isovalerate [cytoplasm]. Transport of 2-Hydroxy-Isovalerate (reversible), no gene assigned.
- 2-Hydroxyphenylacetate [cytoplasm] + Proton [cytoplasm] + 1.71215 prot_P53986 [cytoplasm] => 2-Hydroxyphenylacetate [extracellular] + Proton [extracellular]. 2-Hydroxyphenylacetate Proton Symport, Cytosol, encoded by Slc16a1.
- 2-Hydroxyphenylacetate [extracellular] + Proton [extracellular] + 1.71215 prot_P53986 [cytoplasm] => 2-Hydroxyphenylacetate [cytoplasm] + Proton [cytoplasm]. 2-Hydroxyphenylacetate Proton Symport, Cytosol (reversible), encoded by Slc16a1.
- 2-Methylcitrate [cytoplasm] => 2-Methylcitrate [extracellular]. 2-methylcitrate transport via diffusion, no gene assigned.
- 2-Methylcitrate [extracellular] => 2-Methylcitrate [cytoplasm]. 2-methylcitrate transport via diffusion (reversible), no gene assigned.
- 2-Oxobutanoate [extracellular] + Proton [extracellular] + 13.3701 prot_O70451 [cytoplasm] => 2-Oxobutanoate [cytoplasm] + Proton [cytoplasm]. Transport by Monocarboxylate Transporter-2 into Extracellular Space, encoded by Slc16a7.
- 2-Oxobutanoate [cytoplasm] + Proton [cytoplasm] + 13.3701 prot_O70451 [cytoplasm] => 2-Oxobutanoate [extracellular] + Proton [extracellular]. Transport by Monocarboxylate Transporter-2 into Extracellular Space (reversible), encoded by Slc16a7.
- 2-Phospho-D-Glycerate [extracellular] => 2-Phospho-D-Glycerate [cytoplasm]. Transport of 2-Phospho-D-Glycerate, no gene assigned.
- 2-Phospho-D-Glycerate [cytoplasm] => 2-Phospho-D-Glycerate [extracellular]. Transport of 2-Phospho-D-Glycerate (reversible), no gene assigned.
- 3,4-Dihydroxymandelate [cytoplasm] + 5.53798 prot_O88909 [cytoplasm] => 3,4-Dihydroxymandelate [extracellular]. 3, 4-Dihydroxymandelate Transport, Cytosol, encoded by Slc22a8.
- 3,4-Dihydroxymandelate [extracellular] + 5.53798 prot_O88909 [cytoplasm] => 3,4-Dihydroxymandelate [cytoplasm]. 3, 4-Dihydroxymandelate Transport, Cytosol (reversible), encoded by Slc22a8.
- 3,4-Dihydroxymandelate [cytoplasm] + 41.7697 prot_Q8VC69 [cytoplasm] => 3,4-Dihydroxymandelate [extracellular]. 3, 4-Dihydroxymandelate Transport, Cytosol, encoded by Slc22a6.
- 3,4-Dihydroxymandelate [extracellular] + 41.7697 prot_Q8VC69 [cytoplasm] => 3,4-Dihydroxymandelate [cytoplasm]. 3, 4-Dihydroxymandelate Transport, Cytosol (reversible), encoded by Slc22a6.
- 3,4-Dihydroxyphenylethyleneglycol [cytoplasm] => 3,4-Dihydroxyphenylethyleneglycol [extracellular]. 3,4-Dihydroxyphenylethyleneglycol transport (diffusion), no gene assigned.
- 3,4-Dihydroxyphenylethyleneglycol [extracellular] => 3,4-Dihydroxyphenylethyleneglycol [cytoplasm]. 3,4-Dihydroxyphenylethyleneglycol transport (diffusion) (reversible), no gene assigned.
- 3,4-Dihydroxyphenylethanol [extracellular] => 3,4-Dihydroxyphenylethanol [cytoplasm]. Transport of 3, 4-Dihydroxyphenylethanol via Passive Diffusion, no gene assigned.
- 3,4-Dihydroxyphenylethanol [cytoplasm] => 3,4-Dihydroxyphenylethanol [extracellular]. Transport of 3, 4-Dihydroxyphenylethanol via Passive Diffusion (reversible), no gene assigned.
- (3,4-Dihydroxyphenyl)Acetate [cytoplasm] + 1.37282 prot_O88909 [cytoplasm] => (3,4-Dihydroxyphenyl)Acetate [extracellular]. (3, 4-Dihydroxyphenyl)Acetate (Dopac) Transport, Cytosol, encoded by Slc22a8.
- (3,4-Dihydroxyphenyl)Acetate [extracellular] + 1.37282 prot_O88909 [cytoplasm] => (3,4-Dihydroxyphenyl)Acetate [cytoplasm]. (3, 4-Dihydroxyphenyl)Acetate (Dopac) Transport, Cytosol (reversible), encoded by Slc22a8.
- (3,4-Dihydroxyphenyl)Acetate [cytoplasm] + 3.98077 prot_Q8VC69 [cytoplasm] => (3,4-Dihydroxyphenyl)Acetate [extracellular]. (3, 4-Dihydroxyphenyl)Acetate (Dopac) Transport, Cytosol, encoded by Slc22a6.
- (3,4-Dihydroxyphenyl)Acetate [extracellular] + 3.98077 prot_Q8VC69 [cytoplasm] => (3,4-Dihydroxyphenyl)Acetate [cytoplasm]. (3, 4-Dihydroxyphenyl)Acetate (Dopac) Transport, Cytosol (reversible), encoded by Slc22a6.
- 3-(4-Hydroxyphenyl)Lactate [cytoplasm] + Proton [cytoplasm] => 3-(4-Hydroxyphenyl)Lactate [extracellular] + Proton [extracellular]. Transport of 3- (4-Hydroxyphenyl)Lactate, no gene assigned.
- 3-(4-Hydroxyphenyl)Lactate [extracellular] + Proton [extracellular] => 3-(4-Hydroxyphenyl)Lactate [cytoplasm] + Proton [cytoplasm]. Transport of 3- (4-Hydroxyphenyl)Lactate (reversible), no gene assigned.
- 3-(4-Hydroxyphenyl)Pyruvate [extracellular] => 3-(4-Hydroxyphenyl)Pyruvate [cytoplasm]. Transport of 3-(4-hydroxyphenyl)pyruvate, no gene assigned.
- 3-(4-Hydroxyphenyl)Pyruvate [cytoplasm] => 3-(4-Hydroxyphenyl)Pyruvate [extracellular]. Transport of 3-(4-hydroxyphenyl)pyruvate (reversible), no gene assigned.
- 3,5-Diiodo-L-Tyrosine [cytoplasm] + Sodium [extracellular] => 3,5-Diiodo-L-Tyrosine [extracellular] + Sodium [cytoplasm]. Transport of 3, 5-Diiodo-L-Tyrosine, no gene assigned.
- 3,5-Diiodo-L-Tyrosine [extracellular] + Sodium [cytoplasm] => 3,5-Diiodo-L-Tyrosine [cytoplasm] + Sodium [extracellular]. Transport of 3, 5-Diiodo-L-Tyrosine (reversible), no gene assigned.
- (S)-3-Aminoisobutyric Acid [extracellular] + 2 Sodium [extracellular] => (S)-3-Aminoisobutyric Acid [cytoplasm] + 2 Sodium [cytoplasm]. 3-Amino-Isobutyrate Transport, Sodium Symport, no gene assigned.
- (S)-3-Aminoisobutyric Acid [cytoplasm] + 2 Sodium [cytoplasm] => (S)-3-Aminoisobutyric Acid [extracellular] + 2 Sodium [extracellular]. 3-Amino-Isobutyrate Transport, Sodium Symport (reversible), no gene assigned.
- (S)-3-Aminoisobutyric Acid [extracellular] + Proton [extracellular] => (S)-3-Aminoisobutyric Acid [cytoplasm] + Proton [cytoplasm]. 3-Amino-Isobutyrate Transport, Proton Symport, no gene assigned.
- (S)-3-Aminoisobutyric Acid [cytoplasm] => (S)-3-Aminoisobutyric Acid [extracellular]. 3-amino-isobutyrate transport, no gene assigned.
- (S)-3-Aminoisobutyric Acid [cytoplasm] + Proton [cytoplasm] => (S)-3-Aminoisobutyric Acid [extracellular] + Proton [extracellular]. 3-Amino-Isobutyrate Transport, Proton Symport (reversible), no gene assigned.
- 3-Hydroxyanthranilate [extracellular] => 3-Hydroxyanthranilate [cytoplasm]. Transport of 3-Hydroxyanthranilate, no gene assigned.
- 3-Hydroxyanthranilate [cytoplasm] => 3-Hydroxyanthranilate [extracellular]. Transport of 3-Hydroxyanthranilate (reversible), no gene assigned.
- 3-Hydroxy-2-Methylpropanoate [cytoplasm] => 3-Hydroxy-2-Methylpropanoate [extracellular]. Transport of 3-Hydroxy-2-Methylpropanoate, Diffusion, no gene assigned.
- 3-Hydroxy-2-Methylpropanoate [extracellular] => 3-Hydroxy-2-Methylpropanoate [cytoplasm]. Transport of 3-Hydroxy-2-Methylpropanoate, Diffusion (reversible), no gene assigned.
- 3-(3-Hydroxy-Phenyl)Propionate Hydroxy Derivative Glucuronide [cytoplasm] => 3-(3-Hydroxy-Phenyl)Propionate Hydroxy Derivative Glucuronide [extracellular]. Transport of 3- (3-Hydroxy-Phenyl)Propionate Hydroxy Derivative Glucuronide into Urine, no gene assigned.
- 3-(3-Hydroxy-Phenyl)Propionate Hydroxy Derivative Glucuronide [extracellular] => 3-(3-Hydroxy-Phenyl)Propionate Hydroxy Derivative Glucuronide [cytoplasm]. Transport of 3- (3-Hydroxy-Phenyl)Propionate Hydroxy Derivative Glucuronide into Urine (reversible), no gene assigned.
- 3-Hydroxypropionate [cytoplasm] => 3-Hydroxypropionate [extracellular]. Transpot of 3-Hydroxypropionate, no gene assigned.
- 3-Hydroxypropionate [extracellular] => 3-Hydroxypropionate [cytoplasm]. Transpot of 3-Hydroxypropionate (reversible), no gene assigned.
- 3-Iodo-L-Tyrosine [cytoplasm] + Sodium [extracellular] => 3-Iodo-L-Tyrosine [extracellular] + Sodium [cytoplasm]. Transport of 3-Iodo-L-Tyrosine, no gene assigned.
- 3-Iodo-L-Tyrosine [extracellular] + Sodium [cytoplasm] => 3-Iodo-L-Tyrosine [cytoplasm] + Sodium [extracellular]. Transport of 3-Iodo-L-Tyrosine (reversible), no gene assigned.
- 3-Methylimidazoleacetic Acid [cytoplasm] => 3-Methylimidazoleacetic Acid [extracellular]. 3MLDA extracellular transport via diffusion, no gene assigned.
- 3-Methylimidazoleacetic Acid [extracellular] => 3-Methylimidazoleacetic Acid [cytoplasm]. 3MLDA extracellular transport via diffusion (reversible), no gene assigned.
- 3-Methyl-2-Oxobutanoate [extracellular] => 3-Methyl-2-Oxobutanoate [cytoplasm]. Transport of 3-methyl-2-oxobutanoate, no gene assigned.
- 3-Methyl-2-Oxobutanoate [cytoplasm] => 3-Methyl-2-Oxobutanoate [extracellular]. Transport of 3-methyl-2-oxobutanoate (reversible), no gene assigned.
- 3-Methyl-2-Oxopentanoate [extracellular] => 3-Methyl-2-Oxopentanoate [cytoplasm]. 3mop reversible trasport, no gene assigned.
- 3-Methyl-2-Oxopentanoate [cytoplasm] => 3-Methyl-2-Oxopentanoate [extracellular]. 3mop reversible trasport (reversible), no gene assigned.
- 3 3-Methoxytyramine [cytoplasm] + 2 Adenosine Triphosphate [cytoplasm] + 2 Water [cytoplasm] => 3 3-Methoxytyramine [extracellular] + 2 Adenosine Diphosphate [cytoplasm] + 2 Proton [cytoplasm] + 2 Orthophosphate [cytoplasm]. 3-Methoxytyramine secretion via secretory vesicle (ATP driven), no gene assigned.
- 3-Methoxytyramine [extracellular] => 3-Methoxytyramine [cytoplasm]. Transport of 3-Methoxytyramine, Diffusion (reversible), no gene assigned.
- 3-Methoxytyramine [cytoplasm] => 3-Methoxytyramine [extracellular]. Transport of 3-Methoxytyramine, Diffusion, no gene assigned.
- 3-Phospho-D-Glycerate [extracellular] => 3-Phospho-D-Glycerate [cytoplasm]. Transport of 3-Phospho-D-Glycerate, no gene assigned.
- 3-Phospho-D-Glycerate [cytoplasm] => 3-Phospho-D-Glycerate [extracellular]. Transport of 3-Phospho-D-Glycerate (reversible), no gene assigned.
- 3-Ureidoisobutyrate [cytoplasm] => 3-Ureidoisobutyrate [extracellular]. Transport of 3-Ureidoisobutyrate, Diffusion, no gene assigned.
- 3-Ureidoisobutyrate [extracellular] => 3-Ureidoisobutyrate [cytoplasm]. Transport of 3-Ureidoisobutyrate, Diffusion (reversible), no gene assigned.
- 4-Acetamidobutanoate [extracellular] => 4-Acetamidobutanoate [cytoplasm]. Diffusion of 4-Acetamidobutanoate, no gene assigned.
- 4-Acetamidobutanoate [cytoplasm] => 4-Acetamidobutanoate [extracellular]. Diffusion of 4-Acetamidobutanoate (reversible), no gene assigned.